Transport, endoplasmic reticular in Homo sapiens
Subsystem of Recon4_OVCA (SysBioChalmers/EnzymeConstrained_humanModels), a genome-scale metabolic model of Homo sapiens. It holds 75 reactions and 32 genes.

- (alpha-D-mannosyl)7-beta-D-mannosyl-diacetylchitobiosyl-L-asparagine, isoform B (protein) [endoplasmic reticulum] -> (alpha-D-mannosyl)7-beta-D-mannosyl-diacetylchitobiosyl-L-asparagine, isoform B (protein) [Golgi apparatus]. HMR_7300, no gene assigned.
- 3alpha,7alpha,12alpha-trihydroxy-5beta-cholestanate [cytosol] <-> 3alpha,7alpha,12alpha-trihydroxy-5beta-cholestanate [endoplasmic reticulum]. HMR_1619 (EC 6.2.1.7), encoded by SLC27A5 or SLC27A2.
- 25(R)THCA-CoA [cytosol] <-> 25(R)THCA-CoA [endoplasmic reticulum]. 7Alpha-Hydroxycholest-4-En-3-One 12Alpha-Hydroxylase (EC 1.14.13.95), encoded by CYP8B1.
- 3alpha,7alpha-dihydroxy-5beta-cholestanate [cytosol] <-> 3alpha,7alpha-dihydroxy-5beta-cholestanate [endoplasmic reticulum]. HMR_1695, no gene assigned.
- (alpha-D-mannosyl)8-beta-D-mannosyl-diacetylchitobiosyl-L-asparagine (protein) [endoplasmic reticulum] -> (alpha-D-mannosyl)8-beta-D-mannosyl-diacetylchitobiosyl-L-asparagine (protein) [Golgi apparatus]. HMR_7307, no gene assigned.
- 5beta-cholestan-3alpha,7alpha,12alpha-triol [cytosol] <-> 5beta-cholestan-3alpha,7alpha,12alpha-triol [endoplasmic reticulum]. HMR_1809, no gene assigned.
- PC-LD pool [cytosol] <-> PC-LD pool [endoplasmic reticulum]. HMR_0461, encoded by PCTP.
- TAG-LD pool [cytosol] <-> TAG-LD pool [endoplasmic reticulum]. HMR_0664, encoded by DAGLA or DAGLB.
- ceramide pool [cytosol] <-> ceramide pool [endoplasmic reticulum]. HMR_0730, encoded by VAPA or CERT1 or VAPB or CSNK1G2 or PPM1L or PRKD1.
- 5(S)-HETE [cytosol] -> 5(S)-HETE [endoplasmic reticulum]. HMR 0966, no gene assigned.
- GSH [cytosol] <-> GSH [endoplasmic reticulum]. HMR_1035, no gene assigned.
- 10,11-dihydro-LTB4-CoA [cytosol] -> 10,11-dihydro-LTB4-CoA [endoplasmic reticulum]. HMR_1269, no gene assigned.
- 2 H+ [cytosol] + prostaglandin G1 [cytosol] <-> H2O [endoplasmic reticulum] + prostaglandin H1 [cytosol]. Prostaglandin-Endoperoxide Synthase (EC 1.14.99.1), encoded by PTGS2 or PTGS1.
- leukotriene B5 [cytosol] <-> leukotriene B5 [endoplasmic reticulum]. HMR_2554, no gene assigned.
- L-carnitine [cytosol] <-> L-carnitine [endoplasmic reticulum]. HMR_2777, encoded by SLC22A5.
- bilirubin [cytosol] <-> bilirubin [endoplasmic reticulum]. HMR_4765, no gene assigned.
- glucose-6-phosphate [cytosol] <-> glucose-6-phosphate [endoplasmic reticulum]. HMR_4856, encoded by GPI or SLC37A4.
- UDP-glucose [cytosol] <-> UDP-glucose [endoplasmic reticulum]. HMR_4878, no gene assigned.
- ADP [endoplasmic reticulum] + ATP [cytosol] -> ADP [cytosol] + ATP [endoplasmic reticulum]. HMR_4906, no gene assigned.
- formate [cytosol] <-> formate [endoplasmic reticulum]. HMR_4942, encoded by SLC19A1.
- glucose [cytosol] <-> glucose [endoplasmic reticulum]. HMR_5027, encoded by SLC2A1.
- H+ [cytosol] + Pi [cytosol] <-> H+ [endoplasmic reticulum] + Pi [endoplasmic reticulum]. HMR_5342, encoded by SLC17A7 or SLC17A3.
- glucose-6-phosphate [cytosol] + Pi [endoplasmic reticulum] -> glucose-6-phosphate [endoplasmic reticulum] + Pi [cytosol]. HMR_6386, encoded by SLC37A4.
- alpha-tocotrienol [cytosol] <-> alpha-tocotrienol [endoplasmic reticulum]. HMR_6425, no gene assigned.
- gamma-tocotrienol [cytosol] <-> gamma-tocotrienol [endoplasmic reticulum]. HMR_6440, no gene assigned.
- gamma-tocopherol [cytosol] <-> gamma-tocopherol [endoplasmic reticulum]. HMR_6463, no gene assigned.
- alpha-tocopherol [cytosol] <-> alpha-tocopherol [endoplasmic reticulum]. HMR_6475, no gene assigned.
- retinol [cytosol] <-> retinol [endoplasmic reticulum]. HMR 6629, no gene assigned.
- triiodothyronine [cytosol] <-> triiodothyronine [endoplasmic reticulum]. HMR_6797, no gene assigned.
- dolichol [cytosol] <-> dolichol [endoplasmic reticulum]. HMR_7262, no gene assigned.
- dolichyl-phosphate-D-mannose [cytosol] -> dolichyl-phosphate-D-mannose [endoplasmic reticulum]. HMR_7272, no gene assigned.
- G00006 [cytosol] -> G00006 [endoplasmic reticulum]. HMR_7273, no gene assigned.
- estradiol-17beta 3-glucuronide [cytosol] <-> estradiol-17beta 3-glucuronide [endoplasmic reticulum]. HMR_7649, encoded by SLCO1A2 or SLCO4A1 or SLCO1B3 or SLCO1B1 or SLCO1C1.
- FADH2 [cytosol] -> FADH2 [endoplasmic reticulum]. HMR_7789, no gene assigned.
- estrone 3-sulfate [cytosol] <-> estrone 3-sulfate [endoplasmic reticulum]. HMR 7944, no gene assigned.
- pregnenolone sulfate [cytosol] <-> pregnenolone sulfate [endoplasmic reticulum]. HMR 7947, no gene assigned.
- cholesterol-sulfate [cytosol] <-> cholesterol-sulfate [endoplasmic reticulum]. HMR 7949, no gene assigned.
- estrone-glucuronide [cytosol] <-> estrone-glucuronide [endoplasmic reticulum]. HMR_7963, no gene assigned.
- androsterone-glucuronide [cytosol] <-> androsterone-glucuronide [endoplasmic reticulum]. HMR_7966, no gene assigned.
- etiocholan-3alpha-ol-17-one 3-glucuronide [cytosol] <-> etiocholan-3alpha-ol-17-one 3-glucuronide [endoplasmic reticulum]. HMR_7981, no gene assigned.
- 16-glucuronide-estriol [cytosol] <-> 16-glucuronide-estriol [endoplasmic reticulum]. HMR_7985, no gene assigned.
- 5alpha-dihydrotestosterone-glucuronide [cytosol] <-> 5alpha-dihydrotestosterone-glucuronide [endoplasmic reticulum]. HMR_7989, no gene assigned.
- sphingosine-1-phosphate [cytosol] <-> sphingosine-1-phosphate [endoplasmic reticulum]. HMR_8234, no gene assigned.
- sphinganine-1-phosphate [cytosol] <-> sphinganine-1-phosphate [endoplasmic reticulum]. HMR_8239, no gene assigned.
- D-glucurono-6,3-lactone [cytosol] <-> D-glucurono-6,3-lactone [endoplasmic reticulum]. HMR_8350, no gene assigned.
- testosterone glucuronide [cytosol] <-> testosterone glucuronide [endoplasmic reticulum]. HMR_8851, no gene assigned.
- leukotriene A4 [cytosol] <-> leukotriene A4 [endoplasmic reticulum]. HMR_8914, no gene assigned.
- etiocholanolone [cytosol] <-> etiocholanolone [endoplasmic reticulum]. HMR 9177, no gene assigned.
- acetyl-CoA [cytosol] <-> acetyl-CoA [endoplasmic reticulum]. Acetyl Coenzyme A Transport, encoded by SLC33A1.
- [protein]-L-asparagine [endoplasmic reticulum] <-> [protein]-L-asparagine [lysosome]. Asn-X-Ser/Thr Transport (from Er to Lysosome), no gene assigned. PMID 10823827, 12845534.
- bilirubin-monoglucuronoside [cytosol] <-> bilirubin-monoglucuronoside [endoplasmic reticulum]. Glucuronidated Compound Transport, no gene assigned.
- ebastine [endoplasmic reticulum] <-> ebastine [cytosol]. Transport of Ebastine (EC 3.6.1.23), no gene assigned.
- phosphatidate-LD-TAG pool [cytosol] <-> phosphatidate-LD-TAG pool [endoplasmic reticulum]. Phosphatidate Scramblase, no gene assigned. PMID 10856717.
- Pi [endoplasmic reticulum] <-> Pi [cytosol]. Phosphate Transport, Endoplasmic Reticulum, encoded by SLC37A4. PMID 11879177.
- choloyl-CoA [endoplasmic reticulum] <-> choloyl-CoA [cytosol]. Postulated Transport Reaction, no gene assigned. PMID 10884298, 6469982.
- Chenodeoxycholate [cytosol] <-> Chenodeoxycholate [endoplasmic reticulum]. Facilitated Diffusion, no gene assigned. PMID 15975683.
- ATP [cytosol] + H2O [cytosol] + sulfotaurolithocholate [cytosol] -> ADP [cytosol] + H+ [cytosol] + Pi [cytosol] + sulfotaurolithocholate [extracellular]. ATP-Binding Cassette (ABC) Tcdb:3.A.1.208.8, encoded by ABCC1. PMID 17404808.
- 2 5(S)-HPETE [cytosol] <-> 2 5(S)-HPETE [endoplasmic reticulum]. Transport of 5-HPETE into the Enterocytes, encoded by FABP1. PMID 9555061, 9054409, 9082452.
- 2 oleate [cytosol] <-> 2 oleate [endoplasmic reticulum]. Transport of Octadecenoyl Coeznyme A into the Enterocytes, encoded by FABP1. PMID 9555061, 9054409, 9082452.
- 2 PE-LD pool [cytosol] <-> 2 PE-LD pool [endoplasmic reticulum]. Transport of Lysophosphatidylethanolamine, encoded by FABP1. PMID 9555061, 9054409, 9082452.
- 2 palmitoyl-CoA [cytosol] <-> 2 palmitoyl-CoA [endoplasmic reticulum]. Transport of Palmitoyl Coenzyme A, encoded by FABP1. PMID 9555061, 9054409, 9082452.
- farnesyl-PP [cytosol] <-> farnesyl-PP [endoplasmic reticulum]. Transport of Farnesyl Diphosphate into the Endoplasmic Reticulum, no gene assigned.
- lithocholate [endoplasmic reticulum] <-> lithocholate [cytosol]. Transport of Lithocholate, Intracellular, no gene assigned.
- cortisone [endoplasmic reticulum] <-> cortisone [cytosol]. Intracellular Transport of Cortisone, no gene assigned. PMID 20649839, 16317684.
- 16alpha-hydroxydehydroepiandrosterone [endoplasmic reticulum] + ATP [cytosol] + H2O [cytosol] -> ADP [cytosol] + H+ [cytosol] + Pi [cytosol] + 16alpha-hydroxydehydroepiandrosterone [cytosol]. Transport of 16Alpha-Hydroxydehydroepiandrosterone, Endoplasmatic Reticulum, no gene assigned. PMID 15290871.
- 5alpha-androstane-3,17-dione [endoplasmic reticulum] + ATP [cytosol] + H2O [cytosol] -> 5alpha-androstane-3,17-dione [cytosol] + ADP [cytosol] + H+ [cytosol] + Pi [cytosol]. Transport of 5Alpha-Androstane-3, 17-Dione, Endoplasmatic Reticulum, no gene assigned. PMID 15290871.
- cocaine [cytosol] <-> cocaine [endoplasmic reticulum]. Transport of Cocaine, Endoplasmic Reticulum, no gene assigned.
- Phytoceramide [cytosol] -> Phytoceramide [endoplasmic reticulum]. Phytoceramide Transport, Endoplasmatic Reticulum, no gene assigned.
- dihydroceramide pool [cytosol] -> dihydroceramide pool [endoplasmic reticulum]. Dihydroceramide Transport, Endoplasmatic Reticulum, no gene assigned.
- Phytosphingosine [endoplasmic reticulum] -> Phytosphingosine [cytosol]. Phytosphingosine Transport, from Er to Cytosol (Flippase?), no gene assigned.
- O2 [cytosol] <-> O2 [endoplasmic reticulum]. HMR_4894, no gene assigned.
- UDP-glucuronate [cytosol] + UMP [endoplasmic reticulum] <-> UDP-glucuronate [endoplasmic reticulum] + UMP [cytosol]. HMR_4880, encoded by SLC35D1.
- UDP-glucuronate [endoplasmic reticulum] + UMP [cytosol] <-> UDP-glucuronate [cytosol] + UMP [endoplasmic reticulum]. UDPglca Endoplasmic Reticulum Transport via UMP Antiport, encoded by SLC35D1. PMID 11322953.
- UDP-N-acetylglucosamine [cytosol] + UMP [endoplasmic reticulum] -> UDP-N-acetylglucosamine [endoplasmic reticulum] + UMP [cytosol]. HMR_4881, encoded by SLC35D2.
- UDP-galactose [cytosol] + UMP [endoplasmic reticulum] -> UDP-galactose [endoplasmic reticulum] + UMP [cytosol]. HMR 6385, encoded by SLC35A2.